# Biosynthesis of amino acids - Devosia sp. D6-9
KEGG pathway devd01230
Organism: Devosia sp. D6-9 (Prokaryotes > Bacteria > Alphaproteobacteria > Devosia)
Projected from a reference pathway through KEGG orthologs, so not all of it need apply to this organism.
Only part of this genome's gene assignments is listed here.
Class: Pathway map

Valine/isoleucine biosynthesis, pyruvate => valine / 2-oxobutanoate => isoleucine (module M00019, complete in this genome):
(1) Pyruvate => (S)-2-Acetolactate. (S)-2-Acetolactate + CO2 <=> 2 Pyruvate (R00226, EC 2.2.1.6). Catalysed by acetolactate synthase I/III small subunit: ilvN (GHV40_07845).
(2) (S)-2-Acetolactate <=> 3-Hydroxy-3-methyl-2-oxobutanoic acid (R05071, EC 1.1.1.86). Catalysed by ketol-acid reductoisomerase: ilvC (GHV40_07930).
(3) 3-Hydroxy-3-methyl-2-oxobutanoic acid => (R)-2,3-Dihydroxy-3-methylbutanoate. (R)-2,3-Dihydroxy-3-methylbutanoate + NADP+ <=> 3-Hydroxy-3-methyl-2-oxobutanoic acid + NADPH + H+ (R04440, EC 1.1.1.86). Catalysed by ketol-acid reductoisomerase: ilvC.
  Alternative to steps 2-3: (S)-2-Acetolactate => (R)-2,3-Dihydroxy-3-methylbutanoate. (R)-2,3-Dihydroxy-3-methylbutanoate + NADP+ <=> (S)-2-Acetolactate + NADPH + H+ (R04439, EC 1.1.1.86). Catalysed by ketol-acid reductoisomerase: ilvC.
(4) (R)-2,3-Dihydroxy-3-methylbutanoate => 3-Methyl-2-oxobutanoic acid. (R)-2,3-Dihydroxy-3-methylbutanoate <=> 3-Methyl-2-oxobutanoic acid + H2O (R04441, EC 4.2.1.9). Catalysed by dihydroxy-acid dehydratase: ilvD (GHV40_12745).
(5) 3-Methyl-2-oxobutanoic acid <=> L-Valine. Reaction R01214.
(6) New starting compound: 2-Oxobutanoate => (S)-2-Aceto-2-hydroxybutanoate. Pyruvate + 2-Oxobutanoate <=> (S)-2-Aceto-2-hydroxybutanoate + CO2 (R08648, EC 2.2.1.6). Catalysed by acetolactate synthase I/III small subunit: ilvN.
(7) (S)-2-Aceto-2-hydroxybutanoate <=> (R)-3-Hydroxy-3-methyl-2-oxopentanoate (R05069, EC 1.1.1.86). Catalysed by ketol-acid reductoisomerase: ilvC.
(8) (R)-3-Hydroxy-3-methyl-2-oxopentanoate => (R)-2,3-Dihydroxy-3-methylpentanoate. (R)-2,3-Dihydroxy-3-methylpentanoate + NADP+ <=> (R)-3-Hydroxy-3-methyl-2-oxopentanoate + NADPH + H+ (R05068, EC 1.1.1.86). Catalysed by ketol-acid reductoisomerase: ilvC.
(9) (R)-2,3-Dihydroxy-3-methylpentanoate => (S)-3-Methyl-2-oxopentanoic acid. (R)-2,3-Dihydroxy-3-methylpentanoate <=> (S)-3-Methyl-2-oxopentanoic acid + H2O (R05070, EC 4.2.1.9). Catalysed by dihydroxy-acid dehydratase: ilvD.
(10) (S)-3-Methyl-2-oxopentanoic acid <=> L-Isoleucine. Reaction R02199.

Histidine biosynthesis, PRPP => histidine (module M00026, complete in this genome):
(1) 5-Phospho-alpha-D-ribose 1-diphosphate => 1-(5-Phospho-D-ribosyl)-ATP. Reaction R01071.
(2) 1-(5-Phospho-D-ribosyl)-ATP => Phosphoribosyl-AMP. 1-(5-Phospho-D-ribosyl)-ATP + H2O <=> Phosphoribosyl-AMP + Diphosphate (R04035, EC 3.6.1.31). Catalysed by phosphoribosyl-ATP pyrophosphohydrolase: GHV40_00650.
(3) Phosphoribosyl-AMP => 5-(5-Phospho-D-ribosylaminoformimino)-1-(5-phosphoribosyl)-imidazole-4-carboxamide. Phosphoribosyl-AMP + H2O <=> 5-(5-Phospho-D-ribosylaminoformimino)-1-(5-phosphoribosyl)-imidazole-4-carboxamide (R04037, EC 3.5.4.19). Catalysed by phosphoribosyl-AMP cyclohydrolase: hisI (GHV40_08785).
(4) 5-(5-Phospho-D-ribosylaminoformimino)-1-(5-phosphoribosyl)-imidazole-4-carboxamide <=> N-(5'-Phospho-D-1'-ribulosylformimino)-5-amino-1-(5''-phospho-D-ribosyl)-4-imidazolecarboxamide (R04640, EC 5.3.1.16). Catalysed by phosphoribosylformimino-5-aminoimidazole carboxamide ribotide isomerase: hisA (GHV40_00665).
(5) N-(5'-Phospho-D-1'-ribulosylformimino)-5-amino-1-(5''-phospho-D-ribosyl)-4-imidazolecarboxamide => D-erythro-1-(Imidazol-4-yl)glycerol 3-phosphate. N-(5'-Phospho-D-1'-ribulosylformimino)-5-amino-1-(5''-phospho-D-ribosyl)-4-imidazolecarboxamide + L-Glutamine <=> D-erythro-1-(Imidazol-4-yl)glycerol 3-phosphate + 1-(5'-Phosphoribosyl)-5-amino-4-imidazolecarboxamide + L-Glutamate (R04558, EC 4.3.2.10). Catalysed by imidazole glycerol-phosphate synthase subunit HisF: hisF (GHV40_00655); imidazole glycerol-phosphate synthase subunit HisH: hisH (GHV40_00670).
(6) D-erythro-1-(Imidazol-4-yl)glycerol 3-phosphate => 3-(Imidazol-4-yl)-2-oxopropyl phosphate. D-erythro-1-(Imidazol-4-yl)glycerol 3-phosphate <=> 3-(Imidazol-4-yl)-2-oxopropyl phosphate + H2O (R03457, EC 4.2.1.19). Catalysed by imidazoleglycerol-phosphate dehydratase: hisB (GHV40_00680).
(7) 3-(Imidazol-4-yl)-2-oxopropyl phosphate => L-Histidinol phosphate. Reaction R03243.
(8) L-Histidinol phosphate => L-Histidinol. L-Histidinol phosphate + H2O <=> L-Histidinol + Orthophosphate (R03013, EC 3.1.3.15). Catalysed by histidinol-phosphatase: hisN (GHV40_04060).
(9) L-Histidinol => L-Histidinal. L-Histidinol + NAD+ <=> L-Histidinal + NADH + H+ (R03012, EC 1.1.1.23). Catalysed by histidinol dehydrogenase: hisD (GHV40_17525).
(10) L-Histidinal => L-Histidine. L-Histidinal + H2O + NAD+ <=> L-Histidine + NADH + H+ (R01163, EC 1.1.1.23). Catalysed by histidinol dehydrogenase: hisD.

Pentose phosphate pathway, non-oxidative phase, fructose-6P => ribose-5P (module M00007, complete in this genome):
(1) D-Fructose 6-phosphate + D-Glyceraldehyde 3-phosphate <=> D-Erythrose 4-phosphate + D-Xylulose 5-phosphate (R01067, EC 2.2.1.1). Catalysed by transketolase: tkt (GHV40_04295).
(2) D-Erythrose 4-phosphate + D-Fructose 6-phosphate <=> Sedoheptulose 7-phosphate + D-Glyceraldehyde 3-phosphate. Sedoheptulose 7-phosphate + D-Glyceraldehyde 3-phosphate <=> D-Erythrose 4-phosphate + D-Fructose 6-phosphate (R08575, EC 2.2.1.2). Catalysed by transaldolase: fsa (GHV40_17120).
(3) Sedoheptulose 7-phosphate + D-Glyceraldehyde 3-phosphate <=> D-Ribose 5-phosphate + D-Xylulose 5-phosphate (R01641, EC 2.2.1.1). Catalysed by transketolase: tkt.
(4) D-Xylulose 5-phosphate <=> D-Ribulose 5-phosphate. D-Ribulose 5-phosphate <=> D-Xylulose 5-phosphate (R01529, EC 5.1.3.1). Catalysed by ribulose-phosphate 3-epimerase: GHV40_08630.
(5) D-Ribulose 5-phosphate <=> D-Ribose 5-phosphate. D-Ribose 5-phosphate <=> D-Ribulose 5-phosphate (R01056, EC 5.3.1.6). Catalysed by ribose 5-phosphate isomerase A: rpiA (GHV40_15565).

Glycolysis, core module involving three-carbon compounds (module M00002, complete in this genome):
(1) Glycerone phosphate <=> D-Glyceraldehyde 3-phosphate. D-Glyceraldehyde 3-phosphate <=> Glycerone phosphate (R01015, EC 5.3.1.1). Catalysed by triosephosphate isomerase (TIM): GHV40_12440.
(2) D-Glyceraldehyde 3-phosphate <=> 3-Phospho-D-glyceroyl phosphate. D-Glyceraldehyde 3-phosphate + Orthophosphate + NAD+ <=> 3-Phospho-D-glyceroyl phosphate + NADH + H+ (R01061, EC 1.2.1.12). Catalysed by glyceraldehyde 3-phosphate dehydrogenase (phosphorylating): gap (GHV40_04290).
(3) 3-Phospho-D-glyceroyl phosphate <=> 3-Phospho-D-glycerate. ATP + 3-Phospho-D-glycerate <=> ADP + 3-Phospho-D-glyceroyl phosphate (R01512, EC 2.7.2.3). Catalysed by phosphoglycerate kinase: pgk (GHV40_04285), pgk (GHV40_15355).
(4) 3-Phospho-D-glycerate <=> 2-Phospho-D-glycerate. Reaction R01518.
(5) 2-Phospho-D-glycerate <=> Phosphoenolpyruvate. Reaction R00658.
(6) Phosphoenolpyruvate => Pyruvate. ATP + Pyruvate <=> ADP + Phosphoenolpyruvate (R00200, EC 2.7.1.40). Catalysed by pyruvate kinase: pyk (GHV40_21485).

Tryptophan biosynthesis, chorismate => tryptophan (module M00023, complete in this genome):
(1) Chorismate => Anthranilate. Chorismate + Ammonia <=> Anthranilate + Pyruvate + H2O (R00985, EC 4.1.3.27). Catalysed by anthranilate synthase component I: trpE (GHV40_12450); anthranilate synthase component II: GHV40_12455. Alternatively: Chorismate + L-Glutamine <=> Anthranilate + Pyruvate + L-Glutamate (R00986, EC 4.1.3.27). Catalysed by anthranilate synthase component I: trpE; anthranilate synthase component II: GHV40_12455.
(2) Anthranilate => N-(5-Phospho-D-ribosyl)anthranilate. Reaction R01073.
(3) N-(5-Phospho-D-ribosyl)anthranilate => 1-(2-Carboxyphenylamino)-1-deoxy-D-ribulose 5-phosphate. Reaction R03509.
(4) 1-(2-Carboxyphenylamino)-1-deoxy-D-ribulose 5-phosphate => Indoleglycerol phosphate. 1-(2-Carboxyphenylamino)-1-deoxy-D-ribulose 5-phosphate <=> Indoleglycerol phosphate + CO2 + H2O (R03508, EC 4.1.1.48). Catalysed by indole-3-glycerol phosphate synthase: trpC (GHV40_12465).
(5) Indoleglycerol phosphate => L-Tryptophan. Reaction R02722.

Citrate cycle, first carbon oxidation, oxaloacetate => 2-oxoglutarate (module M00010, complete in this genome):
(1) Oxaloacetate + Acetyl-CoA => Citrate. Citrate + CoA <=> Acetyl-CoA + H2O + Oxaloacetate (R00351, EC 2.3.3.1). Catalysed by citrate synthase: GHV40_11345.
(2) Citrate => Isocitrate. Citrate <=> cis-Aconitate + H2O (R01325, EC 4.2.1.3). Catalysed by aconitate hydratase A / 2-methylisocitrate dehydratase: acnA (GHV40_02480). Then: Isocitrate <=> cis-Aconitate + H2O (R01900, EC 4.2.1.3). Catalysed by aconitate hydratase A / 2-methylisocitrate dehydratase: acnA. Alternatively: Citrate <=> Isocitrate (R01324, EC 4.2.1.3). Catalysed by aconitate hydratase A / 2-methylisocitrate dehydratase: acnA.
(3) Isocitrate => 2-Oxoglutarate. Isocitrate + NADP+ <=> Oxalosuccinate + NADPH + H+ (R01899, EC 1.1.1.42). Catalysed by isocitrate dehydrogenase: GHV40_08455. Then: Oxalosuccinate <=> 2-Oxoglutarate + CO2 (R00268, EC 1.1.1.42). Catalysed by isocitrate dehydrogenase: GHV40_08455. Alternatively: Isocitrate + NADP+ <=> 2-Oxoglutarate + CO2 + NADPH + H+ (R00267, EC 1.1.1.42). Catalysed by isocitrate dehydrogenase: GHV40_08455.

Urea cycle (module M00029, partly present):
(1) Ammonia => Carbamoyl phosphate. Reaction R00149.
(2) Carbamoyl phosphate + L-Ornithine => L-Citrulline. Carbamoyl phosphate + L-Ornithine <=> Orthophosphate + L-Citrulline (R01398, EC 2.1.3.3). Catalysed by ornithine carbamoyltransferase: argF (GHV40_18435).
(3) L-Citrulline + L-Aspartate => N-(L-Arginino)succinate. Reaction R01954.
(4) N-(L-Arginino)succinate => L-Arginine + Fumarate. N-(L-Arginino)succinate <=> Fumarate + L-Arginine (R01086, EC 4.3.2.1). Catalysed by argininosuccinate lyase: argH (GHV40_03120), argH (GHV40_18910).
(5) L-Arginine => L-Ornithine + Urea. L-Arginine + H2O <=> L-Ornithine + Urea (R00551, EC 3.5.3.1). Catalysed by arginase: rocF (GHV40_03700).

Isoleucine biosynthesis, pyruvate => 2-oxobutanoate (module M00535, partly present):
(1) Pyruvate => (R)-2-Methylmalate. Reaction R07399.
(2) (R)-2-Methylmalate => 2-Methylmaleate. (R)-2-Methylmalate <=> 2-Methylmaleate + H2O (R03896, EC 4.2.1.35). Catalysed by 3-isopropylmalate/(R)-2-methylmalate dehydratase large subunit: leuC (GHV40_01585); 3-isopropylmalate/(R)-2-methylmalate dehydratase small subunit: leuD (GHV40_01300).
(3) 2-Methylmaleate => D-erythro-3-Methylmalate. 2-Methylmaleate + H2O <=> D-erythro-3-Methylmalate (R03898, EC 4.2.1.35). Catalysed by 3-isopropylmalate/(R)-2-methylmalate dehydratase large subunit: leuC; 3-isopropylmalate/(R)-2-methylmalate dehydratase small subunit: leuD.
(4) D-erythro-3-Methylmalate => 2-Oxobutanoate. 2-Oxobutanoate + CO2 + NADH + H+ <=> D-erythro-3-Methylmalate + NAD+ (R00994, EC 1.1.1.85). Catalysed by 3-isopropylmalate dehydrogenase: leuB (GHV40_01325).

Further reactions:
  meso-2,6-Diaminoheptanedioate => L-Lysine. meso-2,6-Diaminoheptanedioate <=> L-Lysine + CO2 (R00451, EC 4.1.1.20). Catalysed by diaminopimelate decarboxylase: lysA (GHV40_03115).
  2,3,4,5-Tetrahydrodipicolinate => N-Succinyl-2-L-amino-6-oxoheptanedioate. Succinyl-CoA + 2,3,4,5-Tetrahydrodipicolinate + H2O <=> CoA + N-Succinyl-2-L-amino-6-oxoheptanedioate (R04365, EC 2.3.1.117). Catalysed by 2,3,4,5-tetrahydropyridine-2,6-dicarboxylate N-succinyltransferase: dapD (GHV40_20790).
  L-Cystathionine => L-Homocysteine. L-Cystathionine + H2O <=> L-Homocysteine + Ammonia + Pyruvate (R01286, EC 4.4.1.13). Catalysed by cysteine-S-conjugate beta-lyase: metC (GHV40_10900).
  L-Homocysteine => L-Methionine. 5-Methyltetrahydrofolate + L-Homocysteine <=> Tetrahydrofolate + L-Methionine (R00946, EC 2.1.1.13). Catalysed by 5-methyltetrahydrofolate--homocysteine methyltransferase: metH (GHV40_11575).
  L-Homocysteine => L-Methionine. 5-Methyltetrahydropteroyltri-L-glutamate + L-Homocysteine <=> Tetrahydropteroyltri-L-glutamate + L-Methionine (R04405, EC 2.1.1.14). Catalysed by 5-methyltetrahydropteroyltriglutamate--homocysteine methyltransferase: metE (GHV40_12670).
  N-Acetyl-L-glutamate => N-Acetyl-L-glutamate 5-phosphate. ATP + N-Acetyl-L-glutamate <=> ADP + N-Acetyl-L-glutamate 5-phosphate (R02649, EC 2.7.2.8). Catalysed by acetylglutamate kinase: argB (GHV40_20730).
  N-Acetyl-L-glutamate 5-phosphate => N-Acetyl-L-glutamate 5-semialdehyde. N-Acetyl-L-glutamate 5-semialdehyde + Orthophosphate + NADP+ <=> N-Acetyl-L-glutamate 5-phosphate + NADPH + H+ (R03443, EC 1.2.1.38). Catalysed by N-acetyl-gamma-glutamyl-phosphate reductase: argC (GHV40_01295).
  Phosphoenolpyruvate + D-Erythrose 4-phosphate => 2-Dehydro-3-deoxy-D-arabino-heptonate 7-phosphate. Phosphoenolpyruvate + D-Erythrose 4-phosphate + H2O <=> 2-Dehydro-3-deoxy-D-arabino-heptonate 7-phosphate + Orthophosphate (R01826, EC 2.5.1.54). Catalysed by 3-deoxy-7-phosphoheptulonate synthase: GHV40_15550.
  3-Dehydroquinate => 3-Dehydroshikimate. 3-Dehydroquinate <=> 3-Dehydroshikimate + H2O (R03084, EC 4.2.1.10). Catalysed by 3-dehydroquinate dehydratase II: aroQ (GHV40_10620).
  5-O-(1-Carboxyvinyl)-3-phosphoshikimate => Chorismate. 5-O-(1-Carboxyvinyl)-3-phosphoshikimate <=> Chorismate + Orthophosphate (R01714, EC 4.2.3.5). Catalysed by chorismate synthase: aroC (GHV40_18275).
  L-Threonine => 2-Oxobutanoate. L-Threonine <=> 2-Oxobutanoate + Ammonia (R00996, EC 4.3.1.19). Catalysed by threonine dehydratase: ilvA (GHV40_08950).
  D-Fructose 1,6-bisphosphate <=> D-Glyceraldehyde 3-phosphate. D-Fructose 1,6-bisphosphate <=> Glycerone phosphate + D-Glyceraldehyde 3-phosphate (R01068, EC 4.1.2.13). Catalysed by fructose-bisphosphate aldolase, class II: fba (GHV40_15350).
  L-Glutamate => L-Glutamyl 5-phosphate. ATP + L-Glutamate <=> ADP + L-Glutamyl 5-phosphate (R00239, EC 2.7.2.11). Catalysed by glutamate 5-kinase: GHV40_02795.
  O-Phospho-L-serine => L-Serine. O-Phospho-L-serine + H2O <=> L-Serine + Orthophosphate (R00582, EC 3.1.3.3). Catalysed by phosphoserine phosphatase: serB (GHV40_07775).
  Phenylpyruvate => L-Phenylalanine. L-Phenylalanine + 2-Oxoglutarate <=> Phenylpyruvate + L-Glutamate (R00694, EC 2.6.1.1). Catalysed by aspartate aminotransferase: GHV40_17125.
  3-(4-Hydroxyphenyl)pyruvate => L-Tyrosine. L-Tyrosine + 2-Oxoglutarate <=> 3-(4-Hydroxyphenyl)pyruvate + L-Glutamate (R00734, EC 2.6.1.1). Catalysed by aspartate aminotransferase: GHV40_17125.
  L-Serine => O-Acetyl-L-serine. L-Serine + Acetyl-CoA <=> O-Acetyl-L-serine + CoA (R00586, EC 2.3.1.30). Catalysed by serine O-acetyltransferase: cysE (GHV40_08740).
  D-Ribose 5-phosphate => 5-Phospho-alpha-D-ribose 1-diphosphate. ATP + D-Ribose 5-phosphate <=> AMP + 5-Phospho-alpha-D-ribose 1-diphosphate (R01049, EC 2.7.6.1). Catalysed by ribose-phosphate pyrophosphokinase: prs (GHV40_06390), prs (GHV40_15580).
  Pyruvate => Oxaloacetate. ATP + Pyruvate + HCO3- <=> ADP + Orthophosphate + Oxaloacetate (R00344, EC 6.4.1.1). Catalysed by pyruvate carboxylase: pyc (GHV40_01830).
  alpha-Isopropylmalate => (2R,3S)-3-Isopropylmalate. (2R,3S)-3-Isopropylmalate <=> alpha-Isopropylmalate (R10170, EC 4.2.1.33). Catalysed by 3-isopropylmalate/(R)-2-methylmalate dehydratase large subunit: leuC; 3-isopropylmalate/(R)-2-methylmalate dehydratase small subunit: leuD.
  (2R,3S)-3-Isopropylmalate => 4-Methyl-2-oxopentanoate. (2R,3S)-3-Isopropylmalate + NAD+ <=> 4-Methyl-2-oxopentanoate + CO2 + NADH + H+ (R10052, EC 1.1.1.85). Catalysed by 3-isopropylmalate dehydrogenase: leuB.
  L-Aspartate <=> Oxaloacetate. L-Aspartate + 2-Oxoglutarate <=> Oxaloacetate + L-Glutamate (R00355, EC 2.6.1.1). Catalysed by aspartate aminotransferase: GHV40_17125.
  L-Aspartate => L-Asparagine. ATP + L-Aspartate + L-Glutamine + H2O <=> AMP + Diphosphate + L-Asparagine + L-Glutamate (R00578, EC 6.3.5.4). Catalysed by asparagine synthase (glutamine-hydrolysing): asnB (GHV40_21695), asnB (GHV40_21720).
  L-Glutamine => L-Glutamate. 2 L-Glutamate + NADP+ <=> L-Glutamine + 2-Oxoglutarate + NADPH + H+ (R00114, EC 1.4.1.13). Catalysed by glutamate synthase (NADPH) large chain: gltB (GHV40_04045); glutamate synthase (NADPH) small chain: gltD (GHV40_04040).
  L-Threonine <=> Glycine. L-Threonine <=> Glycine + Acetaldehyde (R00751, EC 4.1.2.48). Catalysed by threonine aldolase: ltaE (GHV40_06685).
  L-Serine => Pyruvate. L-Serine <=> Pyruvate + Ammonia (R00220, EC 4.3.1.19). Catalysed by threonine dehydratase: ilvA.
  L-Histidinol => L-Histidine. L-Histidinol + 2 NAD+ + H2O <=> L-Histidine + 2 NADH + 2 H+ (R01158, EC 1.1.1.23). Catalysed by histidinol dehydrogenase: hisD.

Modules complete in this genome:
  Valine/isoleucine biosynthesis, pyruvate => valine / 2-oxobutanoate => isoleucine (M00019)
  Cysteine biosynthesis, serine => cysteine (M00021)
  Shikimate pathway, phosphoenolpyruvate + erythrose-4P => chorismate (M00022)
  Tryptophan biosynthesis, chorismate => tryptophan (M00023)
  Histidine biosynthesis, PRPP => histidine (M00026)
  Ornithine biosynthesis, glutamate => ornithine (M00028)
  Citrate cycle, first carbon oxidation, oxaloacetate => 2-oxoglutarate (M00010)
  Glycolysis, core module involving three-carbon compounds (M00002)
  PRPP biosynthesis, ribose-5P => PRPP (M00005)
  Pentose phosphate pathway, non-oxidative phase, fructose-6P => ribose-5P (M00007)
  Proline biosynthesis, glutamate => proline (M00015)
  Lysine biosynthesis, succinyl-DAP pathway, aspartate => lysine (M00016)
  Isoleucine biosynthesis, threonine => 2-oxobutanoate => isoleucine (M00570)
  Leucine biosynthesis, 2-oxoisovalerate => 2-oxoisocaproate (M00432)
